Propanoate metabolism in Streptococcus agalactiae STIR CD 23
Subsystem of AGORA2 Streptococcus agalactiae STIR CD 23, a genome-scale metabolic model of Streptococcus agalactiae STIR CD 23, version 2.01. It holds 10 reactions and 18 genes.

1. 2-Hydroxybutyrate:NAD+ Oxidoreductase, EC 1.1.1.27
   2-Hydroxybutyrate + NAD+ ⇌ 2-Oxobutanoate + H+ + NADH  (cytosol)
   Genes: QOR44_RS04470 or SAG0127_RS115925 or SAG0127_RS116125 or WP_000197055.1

2. 2-Oxobutanoate formate lyase, EC 2.3.1.54
   2-Oxobutanoate + CoA → Formate + Propanoyl-CoA  (cytosol)
   Genes: SAG0127_RS110960 or SAG0127_RS111965

3. Propanoyl-CoA:acetyl-CoA C-acyltransferase
   choloyl-CoA(4-) + Propanoyl-CoA ⇌ 3alpha,7alpha,12alpha-trihydroxy-24-oxo-5beta-cholestan-26-oyl-CoA(4-) + CoA  (cytosol)
   Genes: WP_000136503.1

4. Phosphate acetyltransferase, EC 2.3.1.8
   phosphate + Propanoyl-CoA → CoA + Propanoyl phosphate  (cytosol)
   Genes: WP_032455489.1 or SAG0127_RS120325

5. Propionate kinase, EC 2.7.2.1
   ADP + Propanoyl phosphate ⇌ ATP + Propionate  (cytosol)
   Genes: SAG0127_RS115520 or WP_000047534.1

6. S 2 Methyl 3 oxopropanoyl CoA pyruvate carboxyltransferase
   (S)-methylmalonyl-CoA(5-) + Pyruvate ⇌ Oxaloacetate + Propanoyl-CoA  (cytosol)
   Genes: WP_001016473.1 or SAG0127_RS120105

7. Malonyl CoA pyruvate carboxytransferase
   Malonyl-CoA + Pyruvate ⇌ Acetyl-CoA + Oxaloacetate  (cytosol)
   Genes: WP_001016473.1 or SAG0127_RS120105

8. Acetoacetyl Coenzyme A:Acetate Coa-Transferase, EC 6.2.1.16
   Acetoacetate + ATP + CoA → Acetoacetyl-CoA + AMP + Diphosphate  (cytosol)
   Genes: (SAG0127_RS119705 or QOR44_RS02590) and unknown gene

9. ATP:branched-chain-fatty-acid 1-phosphotransferase
   ATP + H+ + Isobutyrate, 2-Methylpropanoate ⇌ 2-Methylpropanoyl phosphate + ADP  (cytosol)
   Genes: QOR44_RS01920

10. 3-Oxopropanoate:NADP+ oxidoreductase (decarboxylating, CoA-acetylating)
   CoA + 3-oxopropanoate + NADP+ ⇌ H+ + Malonyl-CoA + NADPH  (cytosol)
   Genes: SAG0127_RS120140 or WP_000542450.1